One subsystem of MGYG000311580.gff (ParkinsonLab/ChickenGIT_modeling), a genome-scale metabolic model of an organism or community that the file does not name: 4 reactions and 2 genes.

1. 10-Formyltetrahydrofolate:L-glutamate ligase (ADP-forming), EC 6.3.2.12
   ATP + L-Glutamate + 10-Formyltetrahydrofolate -> H+ + ADP + Phosphate + 10-Formyl-THF-L-glutamate  (cytosol)
   Genes: MGYG000311580_10_27705_28886

2. 2-amino-4-hydroxy-6-hydroxymethyl-7,8-dihydropteridine:4-aminobenzoate 2-amino-4-hydroxydihydropteridine-6-methenyltransferase, EC 2.5.1.15
   ABEE + 6-hydroxymethyl dihydropterin -> H2O + Dihydropteroate  (cytosol)
   Genes: MGYG000311580_10_29443_30201

3. 7,8-dihydropteroate:L-glutamate ligase (ADP-forming), EC 6.3.2.12
   ATP + L-Glutamate + Dihydropteroate -> H+ + ADP + Phosphate + Dihydrofolate  (cytosol)
   Genes: MGYG000311580_10_27705_28886

4. 2-amino-4-hydroxy-6-hydroxymethyl-7,8-dihydropteridine-diphosphate:4-aminobenzoate 2-amino-4-hydroxydihydropteridine-6-methenyltransferase, EC 2.5.1.15
   ABEE + 2-Amino-4-hydroxy-6-hydroxymethyl-7-8-dihydropteridinediphosphate -> H+ + PPi + Dihydropteroate  (cytosol)
   Genes: MGYG000311580_10_29443_30201

Subsystem: tetrahydrofolate biosynthesis